# Phospholipid Biosynthesis CL(14:1(9Z)/15:1(9Z)/18:1(9Z)/23:1(9Z)) (PW760241)

Organism: Escherichia coli
Category: Metabolic

## Description
Phospholipids are membrane components in E. coli. The major phospholipids of E. coli are phosphatidylethanolamine, phosphatidylglycerol and cardiolipin. All phospholipids contain sn-glycerol-3-phosphate esterified with fatty acids at the sn-1 and sn-2 positions. The reaction starts from a glycerone phosphate (dihydroxyacetone phosphate) produced in glycolysis. The glycerone phosphate is transformed to a sn-glycerol 3-phosphate (glycerol 3 phosphate) by NADPH driven glycerol-3-phosphate dehydrogenase. Sn-glycerol 3-phosphate is transformed to a 1-acyl-sn-glycerol 3-phosphate(1-oleyl-2-lyso-phosphatidate , 1-palmitoylglycerol 3-phosphate , 1-stearoyl-sn-glycerol 3-phosphate). This can be achieve by a sn-glycerol-3-phosphate 1-0-acyltransferase that interacts either with a long-chain acyl-CoA or with an acyl-[acp]. The 1-acyl-sn-glycerol 3-phosphate is transformed into a 1,2-diacyl-sn-glycerol 3-phosphate through a 1-acylglycerol-3-phosphate O-acyltransferase. This compound is then converted into a CPD-diacylglycerol through a CTP (phosphatidate cytididyltransferase. CPD-diacylglycerol can be transformed either to a L-1-phosphatidylserine or a L-1-phosphatidylglycerol-phosphate through a phosphatidylserine synthase or a phosphatidylglycerophosphate synthase respectively. The L-1-phosphatidylserine transforms into L-1-phosphatidylethanolamine through a phosphatidylserine decarboxylase, o the other hand L-1-phosphatidylglycerol-phosphate gets transformed into a L-1-phosphatidyl-glycerol through a phosphatidylglycerophosphatase. These 2 products combines produce a cardiolipin and a ethanolamine. The L-1 phosphatidyl-glycerol can also interact with cardiolipin synthase resulting in a glycerol and a cardiolipin.

## References
PMID 26443744